Pathway: Biosynthesis of secondary metabolites - Stigmatella aurantiaca (part 2 of 3)
KEGG pathway sur01110
Organism: Stigmatella aurantiaca (Prokaryotes > Bacteria > Myxococcota > Stigmatella)
Genes are placed on KEGG's reference pathway by orthology. The organism may not use every step.

Shikimate pathway, phosphoenolpyruvate + erythrose-4P => chorismate (module M00022, partly present)
(4) 3-Dehydroshikimate <=> Shikimate. Reaction R02413. No gene is listed for this step.
(5) Shikimate <=> Shikimate 3-phosphate. Reaction R02412. No gene is listed for this step.
(6) Shikimate 3-phosphate <=> 5-O-(1-Carboxyvinyl)-3-phosphoshikimate. Phosphoenolpyruvate + Shikimate 3-phosphate <=> Orthophosphate + 5-O-(1-Carboxyvinyl)-3-phosphoshikimate (R03460, EC 2.5.1.19). Catalysed by 3-phosphoshikimate 1-carboxyvinyltransferase: STAUR_4040.
(7) 5-O-(1-Carboxyvinyl)-3-phosphoshikimate <=> Chorismate. 5-O-(1-Carboxyvinyl)-3-phosphoshikimate <=> Chorismate + Orthophosphate (R01714, EC 4.2.3.5). Catalysed by chorismate synthase: aroC (STAUR_4042).

Validamycin A biosynthesis, sedoheptulopyranose-7P => validamycin A (module M00815, partly present)
(1) alpha-D-Sedoheptulopyranose 7-phosphate <=> 2-epi-5-epi-Valiolone. alpha-D-Sedoheptulopyranose 7-phosphate <=> 2-epi-5-epi-Valiolone + Orthophosphate (R10937, EC 4.2.3.152). Catalysed by 2-epi-5-epi-valiolone synthase: gacC (STAUR_1386).
(2) 2-epi-5-epi-Valiolone <=> 5-epi-Valiolone. Reaction R11079. No gene is listed for this step.
(3) 5-epi-Valiolone <=> Valienone. 5-epi-Valiolone <=> Valienone + H2O (R11233, EC 4.2.1.-). Catalysed by 5-epi-valiolone dehydratase: valK (STAUR_3138).
(4) Valienone <=> Valienone 7-phosphate. Valienone + ATP <=> Valienone 7-phosphate + ADP (R11234, EC 2.7.1.214). Catalysed by C7-cyclitol 7-kinase: gacM (STAUR_1374).
(5) Valienone 7-phosphate <=> Validone 7-phosphate (R11236). Catalysed by cyclitol reductase: STAUR_3135.
(6) Validone 7-phosphate <=> Validamine 7-phosphate (R11238). Catalysed by validone 7-phosphate aminotransferase: valM (STAUR_3136).
(7) New starting compound: Validoxylamine A 7'-phosphate <=> Validoxylamine A. Reaction R11240. No gene is listed for this step.
(8) Validoxylamine A <=> Validamycin A. Reaction R11241. No gene is listed for this step.

Ornithine-ammonia cycle (module M00978, partly present)
(1) Ammonia <=> L-Glutamine. ATP + L-Glutamate + Ammonia <=> ADP + Orthophosphate + L-Glutamine (R00253, EC 6.3.1.2). Catalysed by glutamine synthetase: glnA (STAUR_3846), STAUR_6310, STAUR_6830.
(2) L-Glutamine <=> Carbamoyl phosphate. 2 ATP + L-Glutamine + HCO3- + H2O <=> 2 ADP + Orthophosphate + L-Glutamate + Carbamoyl phosphate (R00575, EC 6.3.5.5). Catalysed by carbamoyl-phosphate synthase large subunit: carB (STAUR_3858); carbamoyl-phosphate synthase small subunit: carA (STAUR_4033).
(3) Carbamoyl phosphate <=> L-Citrulline. Reaction R01398. No gene is listed for this step.
(4) L-Citrulline <=> N-(L-Arginino)succinate. ATP + L-Citrulline + L-Aspartate <=> AMP + Diphosphate + N-(L-Arginino)succinate (R01954, EC 6.3.4.5). Catalysed by argininosuccinate synthase: argG (STAUR_5873).
(5) N-(L-Arginino)succinate <=> L-Arginine. N-(L-Arginino)succinate <=> Fumarate + L-Arginine (R01086, EC 4.3.2.1). Catalysed by argininosuccinate lyase: STAUR_4853, argH (STAUR_5872).
(6) L-Arginine <=> CO2 + Ammonia. Reaction R13308. No gene is listed for this step.

Pantothenate biosynthesis, valine/L-aspartate => pantothenate (module M00119, partly present)
(1) L-Valine <=> 3-Methyl-2-oxobutanoic acid. Reaction R01214 (STAUR_0785, ilvE, STAUR_6805), as in step 5 of module M00019.
(2) 3-Methyl-2-oxobutanoic acid <=> 2-Dehydropantoate. 5,10-Methylenetetrahydrofolate + 3-Methyl-2-oxobutanoic acid + H2O <=> Tetrahydrofolate + 2-Dehydropantoate (R01226, EC 2.1.2.11). Catalysed by 3-methyl-2-oxobutanoate hydroxymethyltransferase: panB (STAUR_6207).
(3) 2-Dehydropantoate <=> (R)-Pantoate. Reaction R02472. No gene is listed for this step.
(4) New starting compound: L-Aspartate <=> beta-Alanine. Reaction R00489. No gene is listed for this step.
(5) (R)-Pantoate + beta-Alanine <=> Pantothenate. ATP + (R)-Pantoate + beta-Alanine <=> AMP + Diphosphate + Pantothenate (R02473, EC 6.3.2.1). Catalysed by pantoate--beta-alanine ligase: panC (STAUR_6206).

Ergothioneine biosynthesis, bacteria, histidine => ergothioneine (module M01062, partly present)
(1) L-Glutamate + L-Cysteine => gamma-L-Glutamyl-L-cysteine. ATP + L-Glutamate + L-Cysteine <=> ADP + Orthophosphate + gamma-L-Glutamyl-L-cysteine (R00894, EC 6.3.2.2). Catalysed by glutamate---cysteine ligase: STAUR_0536, STAUR_6477.
(2) New starting compound: L-Histidine => Hercynine. L-Histidine + 3 S-Adenosyl-L-methionine + H+ <=> Hercynine + 3 S-Adenosyl-L-homocysteine (R01169, EC 2.1.1.44). Catalysed by L-histidine Nalpha-methyltransferase: STAUR_8338.
(3) gamma-L-Glutamyl-L-cysteine + Hercynine => gamma-L-Glutamyl-S-(hercyn-2-yl)-L-cysteine S-oxide. Hercynine + gamma-L-Glutamyl-L-cysteine + Oxygen <=> gamma-L-Glutamyl-S-(hercyn-2-yl)-L-cysteine S-oxide + H2O (R11013, EC 1.14.99.50). Catalysed by gamma-glutamyl hercynylcysteine S-oxide synthase: STAUR_8337.
(4) gamma-L-Glutamyl-S-(hercyn-2-yl)-L-cysteine S-oxide => S-(Hercyn-2-yl)-L-cysteine S-oxide. Reaction R11021. No gene is listed for this step.
(5) S-(Hercyn-2-yl)-L-cysteine S-oxide => Ergothioneine. Reaction R11023. No gene is listed for this step.

Further reactions
- trans,trans-Farnesyl diphosphate <=> Presqualene diphosphate. 2 trans,trans-Farnesyl diphosphate <=> Diphosphate + Presqualene diphosphate (R00702, EC 2.5.1.96). Catalysed by 4,4'-diapophytoene synthase: STAUR_5419.
- Squalene <=> (S)-2,3-Epoxysqualene. Squalene + Oxygen + [Reduced NADPH---hemoprotein reductase] <=> (S)-2,3-Epoxysqualene + [Oxidized NADPH---hemoprotein reductase] + H2O (R02874, EC 1.14.14.17). Catalysed by squalene monooxygenase: STAUR_5420.
- OPC8-CoA <=> trans-2-Enoyl-OPC8-CoA. OPC8-CoA + FAD <=> trans-2-Enoyl-OPC8-CoA + FADH2 (R07888, EC 1.3.3.6). Catalysed by acyl-CoA oxidase: STAUR_7169.
- 3-Oxo-OPC8-CoA <=> OPC6-CoA. OPC6-CoA + Acetyl-CoA <=> CoA + 3-Oxo-OPC8-CoA (R07891, EC 2.3.1.16). Catalysed by acetyl-CoA acyltransferase: STAUR_5906, STAUR_6082.
- OPC6-CoA <=> trans-2-Enoyl-OPC6-CoA. OPC6-CoA + FAD <=> trans-2-Enoyl-OPC6-CoA + FADH2 (R07892, EC 1.3.3.6). Catalysed by acyl-CoA oxidase: STAUR_7169.
- 3-Oxo-OPC6-CoA <=> OPC4-CoA. OPC4-CoA + Acetyl-CoA <=> CoA + 3-Oxo-OPC6-CoA (R07895, EC 2.3.1.16). Catalysed by acetyl-CoA acyltransferase: STAUR_5906, STAUR_6082.
- OPC4-CoA <=> trans-2-Enoyl-OPC4-CoA. OPC4-CoA + FAD <=> trans-2-Enoyl-OPC4-CoA + FADH2 (R07896, EC 1.3.3.6). Catalysed by acyl-CoA oxidase: STAUR_7169.
- 3-Oxo-OPC4-CoA <=> (+)-7-Isojasmonic acid CoA. (+)-7-Isojasmonic acid CoA + Acetyl-CoA <=> CoA + 3-Oxo-OPC4-CoA (R07899, EC 2.3.1.16). Catalysed by acetyl-CoA acyltransferase: STAUR_5906, STAUR_6082.
- (S)-3-Hydroxy-3-methylglutaryl-CoA <=> (R)-Mevalonate. (R)-Mevalonate + CoA + 2 NAD+ <=> (S)-3-Hydroxy-3-methylglutaryl-CoA + 2 NADH + 2 H+ (R02081, EC 1.1.1.88). Catalysed by hydroxymethylglutaryl-CoA reductase: STAUR_5825.
- 1-epi-Valienol 7-phosphate <=> 1,7-Diphospho-1-epi-valienol (R11245). Catalysed by 1-epi-valienol-7-phosphate kinase: gacU (STAUR_1377).
- 1,7-Diphospho-1-epi-valienol <=> NDP-1-epi-valienol 7-phosphate. 1,7-Diphospho-1-epi-valienol + Nucleoside triphosphate <=> NDP-1-epi-valienol 7-phosphate + Diphosphate (R11246, EC 2.7.7.91). Catalysed by valienol-1-phosphate guanylyltransferase: gacR (STAUR_1375), STAUR_3141.
- dTDP-4-amino-4,6-dideoxy-D-glucose + NDP-1-epi-valienol 7-phosphate <=> dTDP-acarviose-7-phosphate. NDP-1-epi-valienol 7-phosphate + dTDP-4-amino-4,6-dideoxy-D-glucose <=> dTDP-acarviose-7-phosphate (R11247, EC 2.4.-.-). Catalysed by glycosyltransferase AcbS: gacS (STAUR_1376).
- L-Proline <=> L-Prolyl-[pcp]. L-Proline + Peptidyl-carrier protein + ATP <=> L-Prolyl-[pcp] + AMP + Diphosphate (R06746, EC 6.2.1.53). Catalysed by L-proline---[L-prolyl-carrier protein] ligase: STAUR_4842.
- L-Prolyl-[pcp] <=> Pyrrole-2-carbonyl-[pcp]. L-Prolyl-[pcp] + 2 Electron-transferring flavoprotein <=> Pyrrole-2-carbonyl-[pcp] + 2 Reduced electron-transferring flavoprotein (R06747, EC 1.3.8.14). Catalysed by L-prolyl-PCP dehydrogenase: STAUR_4841.
- 2-Methoxy-6-all-trans-polyprenyl-1,4-benzoquinol <=> 5-Methoxy-2-methyl-3-(all-trans-polyprenyl)benzene-1,4-diol. S-Adenosyl-L-methionine + 2-Methoxy-6-all-trans-polyprenyl-1,4-benzoquinol <=> S-Adenosyl-L-homocysteine + 5-Methoxy-2-methyl-3-(all-trans-polyprenyl)benzene-1,4-diol (R09737, EC 2.1.1.201). Catalysed by demethylmenaquinone methyltransferase / 2-methoxy-6-polyprenyl-1,4-benzoquinol methylase: menG.
- D-Fructose 6-phosphate <=> D-Mannose 6-phosphate. D-Mannose 6-phosphate <=> D-Fructose 6-phosphate (R00772, EC 5.3.1.8). Catalysed by mannose-6-phosphate isomerase: STAUR_4024.
- D-Mannose 6-phosphate <=> D-Mannose 1-phosphate (R01818, EC 5.4.2.8). Catalysed by phosphomannomutase: STAUR_6378; phosphomannomutase / phosphoglucomutase: algC (STAUR_7260).
- D-Mannose 1-phosphate <=> GDP-mannose. GTP + D-Mannose 1-phosphate <=> Diphosphate + GDP-mannose (R00885, EC 2.7.7.13). Catalysed by mannose-1-phosphate guanylyltransferase: STAUR_6219; mannose-1-phosphate guanylyltransferase: STAUR_7295.
- Isopenicillin N <=> Penicillin N (R04147, EC 5.1.1.17). Catalysed by isopenicillin-N epimerase: cefD (STAUR_6423).
- D-Glyceraldehyde 3-phosphate + Pyruvate <=> 1-Deoxy-D-xylulose 5-phosphate. Pyruvate + D-Glyceraldehyde 3-phosphate <=> 1-Deoxy-D-xylulose 5-phosphate + CO2 (R05636, EC 2.2.1.7). Catalysed by 1-deoxy-D-xylulose-5-phosphate synthase: dxs (STAUR_5425).
- Anthraniloyl-CoA <=> 2-Methylquinolin-4-ol. Anthraniloyl-CoA + 2 Malonyl-CoA <=> 2-Methylquinolin-4-ol + 3 CO2 + 3 CoA (R12049, EC 2.3.1.-). Catalysed by acyl carrier protein: acp (STAUR_1257), STAUR_2761, acpP (STAUR_5619), STAUR_8026.
- Indoleglycerol phosphate <=> Indole. Indoleglycerol phosphate <=> Indole + D-Glyceraldehyde 3-phosphate (R02340, EC 4.2.1.20). Catalysed by tryptophan synthase alpha chain: trpA; tryptophan synthase beta chain: trpB; tryptophan synthase beta chain: STAUR_1091.
- L-Methionine <=> S-Adenosyl-L-methionine. Orthophosphate + Diphosphate + S-Adenosyl-L-methionine <=> ATP + L-Methionine + H2O (R00177, EC 2.5.1.6). Catalysed by S-adenosylmethionine synthetase: metK (STAUR_7301).
- L-4-Hydroxyphenylglycine + L-Arginine + L-Serine <=> Nocardicin G. 5 ATP + 3 L-4-Hydroxyphenylglycine + L-Arginine + L-Serine + H2O <=> 5 AMP + 5 Diphosphate + Nocardicin G + L-4-Hydroxyphenylglycyl-L-arginine (R10880). Catalysed by MbtH protein: STAUR_1870, STAUR_4844.
- L-Tryptophan <=> Tryptamine. L-Tryptophan <=> Tryptamine + CO2 (R00685, EC 4.1.1.105, 4.1.1.28). Catalysed by aromatic-L-amino-acid/L-tryptophan decarboxylase: STAUR_7203.
- Lycopene <=> 1-Hydroxy-1,2-dihydrolycopene. Lycopene + H2O <=> 1-Hydroxy-1,2-dihydrolycopene (R07519, EC 4.2.1.131). Catalysed by carotenoid 1,2-hydratase: STAUR_7077.
- Anhydrorhodovibrin <=> Rhodovibrin. Anhydrorhodovibrin + H2O <=> Rhodovibrin (R07522, EC 4.2.1.131). Catalysed by carotenoid 1,2-hydratase: STAUR_7077.
- gamma-Carotene <=> 1'-Hydroxy-gamma-carotene. gamma-Carotene + H2O <=> 1'-Hydroxy-gamma-carotene (R07516, EC 4.2.1.131). Catalysed by carotenoid 1,2-hydratase: STAUR_7077.
- dTDP-4-oxo-6-deoxy-D-glucose <=> dTDP-4-amino-4,6-dideoxy-D-glucose. dTDP-4-amino-4,6-dideoxy-D-glucose + 2-Oxoglutarate <=> dTDP-4-oxo-6-deoxy-D-glucose + L-Glutamate (R02773, EC 2.6.1.33). Catalysed by dTDP-4-amino-4,6-dideoxy-D-glucose transaminase: gacV (STAUR_1378).
- beta-Carotene <=> Echinenone. beta-Carotene + 2 Reduced acceptor + 2 Oxygen <=> Echinenone + 2 Acceptor + 3 H2O (R05345, EC 1.14.99.63). Catalysed by beta-carotene/zeaxanthin 4-ketolase: STAUR_6754.
- Echinenone <=> Canthaxanthin. Echinenone + 2 Reduced acceptor + 2 Oxygen <=> Canthaxanthin + 2 Acceptor + 3 H2O (R07563, EC 1.14.99.63). Catalysed by beta-carotene/zeaxanthin 4-ketolase: STAUR_6754.
- Chorismate <=> Prephenate (R01715, EC 5.4.99.5). Catalysed by chorismate mutase / prephenate dehydratase: pheA (STAUR_3653).
- Prephenate <=> Phenylpyruvate. Prephenate <=> Phenylpyruvate + H2O + CO2 (R01373, EC 4.2.1.51, 4.2.1.91). Catalysed by cyclohexadienyl dehydratase: STAUR_0357; prephenate dehydratase: STAUR_3652; chorismate mutase / prephenate dehydratase: pheA.
- Phenylpyruvate <=> L-Phenylalanine. L-Phenylalanine + 2-Oxoglutarate <=> Phenylpyruvate + L-Glutamate (R00694, EC 2.6.1.1, 2.6.1.9). Catalysed by aspartate aminotransferase: STAUR_7839; histidinol-phosphate aminotransferase: hisC, STAUR_4869.
- L-Arogenate <=> L-Phenylalanine. L-Arogenate <=> L-Phenylalanine + H2O + CO2 (R00691, EC 4.2.1.51, 4.2.1.91). Catalysed by cyclohexadienyl dehydratase: STAUR_0357; prephenate dehydratase: STAUR_3652; chorismate mutase / prephenate dehydratase: pheA.
- 2-Amino-4,5-dihydroxy-6-oxo-7-(phosphooxy)heptanoate <=> 3-Amino-4-hydroxybenzoate. 2-Amino-4,5-dihydroxy-6-oxo-7-(phosphooxy)heptanoate <=> 3-Amino-4-hydroxybenzoate + Orthophosphate + 2 H2O (R10469, EC 4.1.99.20). Catalysed by 3-amino-4-hydroxybenzoic acid synthase: STAUR_3233, STAUR_6099.
- Presqualene diphosphate <=> 4,4'-Diapophytoene. Presqualene diphosphate <=> 4,4'-Diapophytoene + Diphosphate (R09793, EC 2.5.1.96). Catalysed by 4,4'-diapophytoene synthase: STAUR_5419.
- trans,trans-Farnesyl diphosphate <=> di-trans,poly-cis-Undecaprenyl diphosphate. trans,trans-Farnesyl diphosphate + 8 Isopentenyl diphosphate <=> di-trans,poly-cis-Undecaprenyl diphosphate + 8 Diphosphate (R06447, EC 2.5.1.31). Catalysed by undecaprenyl diphosphate synthase: uppS (STAUR_3282).
- trans,trans-Farnesyl diphosphate <=> (1E,4S,5E,7R)-Germacra-1(10),5-dien-11-ol. trans,trans-Farnesyl diphosphate + H2O <=> (1E,4S,5E,7R)-Germacra-1(10),5-dien-11-ol + Diphosphate (R07647, EC 4.2.3.22). Catalysed by germacradienol/geosmin synthase: geoA2 (STAUR_1114).
- (1E,4S,5E,7R)-Germacra-1(10),5-dien-11-ol <=> Geosmin. (1E,4S,5E,7R)-Germacra-1(10),5-dien-11-ol + H2O <=> Geosmin + Acetone (R09487, EC 4.1.99.16). Catalysed by germacradienol/geosmin synthase: geoA2.
- Acyl-carrier protein + Malonyl-CoA <=> Malonyl-[acyl-carrier protein]. Malonyl-CoA + Acyl-carrier protein <=> CoA + Malonyl-[acyl-carrier protein] (R01626, EC 2.3.1.39). Catalysed by [acyl-carrier-protein] S-malonyltransferase: STAUR_1573, fabD (STAUR_5621).
- Ultra-long-chain mono-unsaturated trans-2-enoyl-[acyl-carrier protein] <=> Ultra-long-chain mono-unsaturated acyl-[acyl-carrier protein]. Ultra-long-chain mono-unsaturated acyl-[acyl-carrier protein] + NAD+ <=> Ultra-long-chain mono-unsaturated trans-2-enoyl-[acyl-carrier protein] + NADH + H+ (R13269, EC 1.3.1.118). Catalysed by meromycolic acid enoyl-[acyl-carrier protein] reductase: STAUR_6711.
- Ultra-long-chain di-unsaturated trans-2-enoyl-[acyl-carrier protein] <=> Ultra-long-chain di-unsaturated acyl-[acyl-carrier protein]. Ultra-long-chain di-unsaturated acyl-[acyl-carrier protein] + NAD+ <=> Ultra-long-chain di-unsaturated trans-2-enoyl-[acyl-carrier protein] + NADH + H+ (R13273, EC 1.3.1.118). Catalysed by meromycolic acid enoyl-[acyl-carrier protein] reductase: STAUR_6711.
- Acetyl-CoA <=> Malonyl-CoA. ATP + Acetyl-CoA + HCO3- <=> ADP + Orthophosphate + Malonyl-CoA (R00742, EC 6.4.1.2). Catalysed by acetyl-CoA carboxylase, biotin carboxylase subunit: pccA (STAUR_1680), accC (STAUR_6253), STAUR_6436; acetyl-CoA carboxylase carboxyl transferase subunit alpha: accA (STAUR_4502); acetyl-CoA carboxylase carboxyl transferase subunit beta: accD (STAUR_3456); acetyl-CoA carboxylase biotin carboxyl carrier protein: STAUR_6252, accB (STAUR_6437).
- Acetaldehyde <=> Acetate. Acetaldehyde + NAD+ + H2O <=> Acetate + NADH + H+ (R00710, EC 1.2.1.3). Catalysed by aldehyde dehydrogenase (NAD+): STAUR_7780, STAUR_7781.
- Acetate <=> Acetyl-CoA. ATP + Acetate + CoA <=> AMP + Diphosphate + Acetyl-CoA (R00235, EC 6.2.1.1). Catalysed by acetyl-CoA synthetase: acsA (STAUR_3296), STAUR_7055.
- Propanoyl-CoA + Acetyl-CoA <=> 2-Methylacetoacetyl-CoA. Propanoyl-CoA + Acetyl-CoA <=> CoA + 2-Methylacetoacetyl-CoA (R00927, EC 2.3.1.16). Catalysed by acetyl-CoA acyltransferase: STAUR_5906, STAUR_6082.
- cis-beta-D-Glucosyl-2-hydroxycinnamate <=> cis-2-Hydroxycinnamate. cis-beta-D-Glucosyl-2-hydroxycinnamate + H2O <=> cis-2-Hydroxycinnamate + D-Glucose (R04998, EC 3.2.1.21). Catalysed by beta-glucosidase: STAUR_0096, celA (STAUR_1851), STAUR_3865, STAUR_4376, STAUR_5371, STAUR_8167; beta-glucosidase: STAUR_0867, STAUR_5372, STAUR_6015, bglA (STAUR_6863).
- Acetaldehyde <=> Acetate. Acetaldehyde + NADP+ + H2O <=> Acetate + NADPH + H+ (R00711, EC 1.2.1.-). Catalysed by aldehyde dehydrogenase: STAUR_2162.
- Malonyl-CoA <=> Dodecanoyl-[acyl-carrier protein]. Malonyl-CoA + Acetyl-CoA <=> Dodecanoyl-[acyl-carrier protein] (R11671). Catalysed by 3-oxoacyl-[acyl-carrier protein] reductase: STAUR_0276, STAUR_2087, STAUR_2729, STAUR_2769, STAUR_4743, fabG (STAUR_5620); [acyl-carrier-protein] S-malonyltransferase: STAUR_1573, fabD.
- L-Aspartate <=> Oxaloacetate. L-Aspartate + 2-Oxoglutarate <=> Oxaloacetate + L-Glutamate (R00355, EC 2.6.1.1). Catalysed by aspartate aminotransferase: STAUR_7839.
- Phosphoenolpyruvate + Glycerone <=> Pyruvate + Glycerone phosphate (R01012, EC 2.7.1.121). Catalysed by phosphoenolpyruvate---glycerone phosphotransferase subunit DhaK: STAUR_2092.
- Pyruvate <=> Phosphoenolpyruvate. ATP + Pyruvate <=> ADP + Phosphoenolpyruvate (R00200, EC 2.7.1.40). Catalysed by pyruvate kinase: pyk (STAUR_4035), STAUR_6858.
- Pyruvate <=> Acetyl-CoA. Pyruvate + CoA + NAD+ <=> Acetyl-CoA + CO2 + NADH + H+ (R00209, EC 1.2.1.104). Catalysed by pyruvate dehydrogenase E1 component subunit alpha: pdhA (STAUR_3402), STAUR_4871; pyruvate dehydrogenase E1 component subunit beta: pdhB (STAUR_3403), STAUR_4870; dihydrolipoyl dehydrogenase: lpdA; pyruvate dehydrogenase E2 component (dihydrolipoyllysine-residue acetyltransferase): pdhC (STAUR_3404), STAUR_4668.
- Oxaloacetate <=> Phosphoenolpyruvate. GTP + Oxaloacetate <=> GDP + Phosphoenolpyruvate + CO2 (R00431, EC 4.1.1.32). Catalysed by phosphoenolpyruvate carboxykinase (GTP): pckG (STAUR_1890).
- Oxaloacetate <=> Phosphoenolpyruvate. ITP + Oxaloacetate <=> IDP + Phosphoenolpyruvate + CO2 (R00726, EC 4.1.1.32). Catalysed by phosphoenolpyruvate carboxykinase (GTP): pckG.
- 3,4-Dihydroxy-L-phenylalanine <=> Dopamine. 3,4-Dihydroxy-L-phenylalanine <=> Dopamine + CO2 (R02080, EC 4.1.1.28). Catalysed by aromatic-L-amino-acid/L-tryptophan decarboxylase: STAUR_7203.
- Dopamine <=> 3,4-Dihydroxyphenylacetaldehyde. Dopamine + H2O + Oxygen <=> 3,4-Dihydroxyphenylacetaldehyde + Ammonia + Hydrogen peroxide (R04300, EC 1.4.3.21, 1.4.3.4). Catalysed by monoamine oxidase: STAUR_0502; primary-amine oxidase: STAUR_3973.
- L-Tyrosine <=> 3,4-Dihydroxy-L-phenylalanine. L-Tyrosine + Oxygen <=> 3,4-Dihydroxy-L-phenylalanine + H2O (R00731, EC 1.14.18.1). Catalysed by tyrosinase: STAUR_8357.
- L-Tyrosine <=> 3-(4-Hydroxyphenyl)pyruvate. L-Tyrosine + 2-Oxoglutarate <=> 3-(4-Hydroxyphenyl)pyruvate + L-Glutamate (R00734, EC 2.6.1.1, 2.6.1.9). Catalysed by aspartate aminotransferase: STAUR_7839; histidinol-phosphate aminotransferase: hisC, STAUR_4869.
- L-Tyrosine <=> Tyramine. L-Tyrosine <=> Tyramine + CO2 (R00736, EC 4.1.1.28). Catalysed by aromatic-L-amino-acid/L-tryptophan decarboxylase: STAUR_7203.
- Tyramine <=> Dopamine. Tyramine + Oxygen + NADH + H+ <=> Dopamine + NAD+ + H2O (R02383, EC 1.14.18.1). Catalysed by tyrosinase: STAUR_8357.
- all-trans-Neurosporene <=> Chloroxanthin. all-trans-Neurosporene + H2O <=> Chloroxanthin (R07532, EC 4.2.1.131). Catalysed by carotenoid 1,2-hydratase: STAUR_7077.
- Spheroidene <=> Hydroxyspheroidene. Spheroidene + H2O <=> Hydroxyspheroidene (R07536, EC 4.2.1.131). Catalysed by carotenoid 1,2-hydratase: STAUR_7077.
- Spheroidenone <=> Hydroxyspheroidenone. Spheroidenone + H2O <=> Hydroxyspheroidenone (R07539, EC 4.2.1.131). Catalysed by carotenoid 1,2-hydratase: STAUR_7077.
- Dimethylallyl diphosphate <=> tRNA containing 6-isopentenyladenosine. Dimethylallyl diphosphate + tRNA adenine <=> Diphosphate + tRNA containing 6-isopentenyladenosine (R01122, EC 2.5.1.75). Catalysed by tRNA dimethylallyltransferase: miaA (STAUR_4233).
- Menaquinone <=> Menaquinol. Menaquinone + H+ + NADH <=> Menaquinol + NAD+ (R02964, EC 1.6.5.2). Catalysed by NAD(P)H dehydrogenase (quinone): STAUR_7085.
- Isochorismate <=> (2S,3S)-2,3-Dihydro-2,3-dihydroxybenzoate. Isochorismate + H2O <=> (2S,3S)-2,3-Dihydro-2,3-dihydroxybenzoate + Pyruvate (R03037, EC 3.3.2.1). Catalysed by bifunctional isochorismate lyase / aryl carrier protein: mxcF (STAUR_3595).
- (2S,3S)-2,3-Dihydro-2,3-dihydroxybenzoate <=> 2,3-Dihydroxybenzoate. (2S,3S)-2,3-Dihydro-2,3-dihydroxybenzoate + NAD+ <=> 2,3-Dihydroxybenzoate + NADH + H+ (R01505, EC 1.3.1.28). Catalysed by 2,3-dihydro-2,3-dihydroxybenzoate dehydrogenase: STAUR_3598.
- 2,3-Dihydroxybenzoate <=> Enterochelin. 6 ATP + 3 2,3-Dihydroxybenzoate + 3 L-Serine <=> Enterochelin + 6 AMP + 6 Diphosphate (R07644, EC 6.3.2.14). Catalysed by bifunctional isochorismate lyase / aryl carrier protein: mxcF; 2,3-dihydroxybenzoate---[aryl-carrier protein] ligase: STAUR_3596.
- Phylloquinol <=> Phylloquinone. Phylloquinone + NADH + H+ <=> Phylloquinol + NAD+ (R03816, EC 1.6.5.2). Catalysed by NAD(P)H dehydrogenase (quinone): STAUR_7085.
- 2-Oxoglutarate <=> Succinyl-CoA. 2-Oxoglutarate + CoA + NAD+ <=> Succinyl-CoA + CO2 + NADH + H+ (R08549, EC 1.2.1.105). Catalysed by 2-oxoglutarate dehydrogenase E1 component: sucA (STAUR_6712); dihydrolipoyl dehydrogenase: lpdA; 2-oxoglutarate dehydrogenase E2 component (dihydrolipoamide succinyltransferase): sucB (STAUR_6713).
- L-Glutamate <=> 2-Oxoglutarate. 2 L-Glutamate + NADP+ <=> L-Glutamine + 2-Oxoglutarate + NADPH + H+ (R00114, EC 1.4.1.13). Catalysed by glutamate synthase (NADPH) large chain: STAUR_3887; glutamate synthase (NADPH) small chain: STAUR_3886.
- L-Glutamate <=> L-Glutamyl 5-phosphate. ATP + L-Glutamate <=> ADP + L-Glutamyl 5-phosphate (R00239, EC 2.7.2.11). Catalysed by glutamate 5-kinase: proB (STAUR_2111).
- N-Acetyl-L-glutamate <=> N-Acetyl-L-glutamate 5-phosphate. ATP + N-Acetyl-L-glutamate <=> ADP + N-Acetyl-L-glutamate 5-phosphate (R02649, EC 2.7.2.8). Catalysed by acetylglutamate kinase: argB (STAUR_5870), STAUR_7164.
- Links L-2,4-Diaminobutanoate and 1,3-Diaminopropane. L-2,4-Diaminobutanoate <=> 1,3-Diaminopropane + CO2 (R07650, EC 4.1.1.86). Catalysed by L-2,4-diaminobutyrate decarboxylase: STAUR_1100.
- Uroporphyrinogen I <=> Coproporphyrinogen I. Uroporphyrinogen I <=> Coproporphyrinogen I + 4 CO2 (R04972, EC 4.1.1.37). Catalysed by uroporphyrinogen decarboxylase: hemE.
- Coproporphyrinogen III <=> Coproporphyrin III. Coproporphyrinogen III + 3 Oxygen <=> Coproporphyrin III + 3 Hydrogen peroxide (R04178, EC 1.3.3.15). Catalysed by protoporphyrinogen/coproporphyrinogen III oxidase: hemY.
- Heme <=> Heme O. Heme + H2O + trans,trans-Farnesyl diphosphate <=> Heme O + Diphosphate (R07411, EC 2.5.1.141). Catalysed by heme o synthase: ctaB (STAUR_6027).
- Heme O <=> Heme A. Heme O + H2O + 2 Acceptor <=> Heme A + 2 Reduced acceptor (R07412, EC 1.17.99.9). Catalysed by heme a synthase: STAUR_7792.
- Heme <=> Biliverdin. Heme + 6 Reduced ferredoxin + 3 Oxygen + 6 H+ <=> Biliverdin + Fe2+ + CO + 6 Oxidized ferredoxin + 3 H2O (R11579, EC 1.14.15.20). Catalysed by heme oxygenase (biliverdin-producing, ferredoxin): STAUR_4468.
- 3-Phospho-D-glycerate <=> 3-Phospho-D-glyceroyl phosphate. ATP + 3-Phospho-D-glycerate <=> ADP + 3-Phospho-D-glyceroyl phosphate (R01512, EC 2.7.2.3). Catalysed by phosphoglycerate kinase: pgk (STAUR_5235).
- 3-Phospho-D-glycerate <=> 3-Phosphonooxypyruvate. 3-Phospho-D-glycerate + NAD+ <=> 3-Phosphonooxypyruvate + NADH + H+ (R01513, EC 1.1.1.95). Catalysed by D-3-phosphoglycerate dehydrogenase / 2-oxoglutarate reductase: serA (STAUR_1452).
- L-Serine <=> Pyruvate. L-Serine <=> Pyruvate + Ammonia (R00220, EC 4.3.1.17, 4.3.1.19). Catalysed by L-serine dehydratase: sdaA (STAUR_1092); threonine dehydratase: ilvA (STAUR_6542).
- L-Serine <=> O-Phospho-L-serine. O-Phospho-L-serine + H2O <=> L-Serine + Orthophosphate (R00582, EC 3.1.3.3). Catalysed by phosphoserine phosphatase: serB (STAUR_0166).
- O-Phospho-L-serine <=> 3-Phosphonooxypyruvate. O-Phospho-L-serine + 2-Oxoglutarate <=> 3-Phosphonooxypyruvate + L-Glutamate (R04173, EC 2.6.1.52). Catalysed by phosphoserine aminotransferase: serC (STAUR_5720).
- L-Serine <=> L-Cysteine. L-Serine + Hydrogen sulfide <=> L-Cysteine + H2O (R00891, EC 4.2.1.22). Catalysed by cystathionine beta-synthase: STAUR_6221.
- L-Serine <=> L-Cystathionine. L-Serine + L-Homocysteine <=> L-Cystathionine + H2O (R01290, EC 4.2.1.22). Catalysed by cystathionine beta-synthase: STAUR_6221.
- L-Cystathionine <=> L-Cysteine. L-Cystathionine + H2O <=> L-Cysteine + Ammonia + 2-Oxobutanoate (R01001, EC 4.4.1.1). Catalysed by cystathionine gamma-lyase: STAUR_6626.
- L-Homocysteine <=> L-Methionine. 5-Methyltetrahydrofolate + L-Homocysteine <=> Tetrahydrofolate + L-Methionine (R00946, EC 2.1.1.13). Catalysed by 5-methyltetrahydrofolate--homocysteine methyltransferase: metH (STAUR_2788).
- 2-(2'-Methylthio)ethylmalic acid <=> 3-(2'-Methylthio)ethylmalic acid (R08620, EC 4.2.1.170). Catalysed by 3-isopropylmalate/(R)-2-methylmalate dehydratase large subunit: leuC.
- 2-Oxo-5-methylthiopentanoic acid <=> Homomethionine. 2-Oxo-5-methylthiopentanoic acid + L-Amino acid <=> Homomethionine + 2-Oxo acid (R08622, EC 2.6.1.-). Catalysed by branched-chain amino acid aminotransferase: STAUR_0785, ilvE, STAUR_6805.
- D-Glycerate <=> 2-Phospho-D-glycerate. D-Glycerate + ATP <=> 2-Phospho-D-glycerate + ADP (R08572, EC 2.7.1.165). Catalysed by glycerate 2-kinase: STAUR_6232.
- 2-Phospho-D-glycerate <=> Phosphoenolpyruvate. 2-Phospho-D-glycerate <=> Phosphoenolpyruvate + H2O (R00658, EC 4.2.1.11). Catalysed by enolase 1/2/3: eno (STAUR_4807).
- 2-Phospho-D-glycerate <=> 3-Phospho-D-glycerate (R01518, EC 5.4.2.12). Catalysed by 2,3-bisphosphoglycerate-independent phosphoglycerate mutase: gpmI (STAUR_1835).
- Ammonia <=> L-Glutamine. L-Glutamine + H2O <=> L-Glutamate + Ammonia (R00256, EC 6.3.5.5). Catalysed by carbamoyl-phosphate synthase large subunit: carB; carbamoyl-phosphate synthase small subunit: carA.
- 1-epi-Valienol 1-phosphate <=> NDP-1-epi-valienol. 1-epi-Valienol 1-phosphate + Nucleoside triphosphate <=> NDP-1-epi-valienol + Diphosphate (R11237, EC 2.7.7.91). Catalysed by valienol-1-phosphate guanylyltransferase: gacR, STAUR_3141.
- NDP-1-epi-valienol <=> Salbostatin 6'-phosphate. NDP-1-epi-valienol + 2-Amino-1,5-anhydro-2-deoxyglucitol <=> Salbostatin 6'-phosphate + NDP (R11250, EC 2.5.1.135). Catalysed by validamine 7-phosphate valienyltransferase: STAUR_3137.
- Acarbose <=> Acarbose 7IV-phosphate. ATP + Acarbose <=> ADP + Acarbose 7IV-phosphate (R11184, EC 2.7.1.187). Catalysed by acarbose 7IV-phosphotransferase: gacK (STAUR_1373).
- L-Proline <=> (S)-1-Pyrroline-5-carboxylate. L-Proline + NAD+ <=> (S)-1-Pyrroline-5-carboxylate + NADH + H+ (R01248, EC 1.5.1.2). Catalysed by pyrroline-5-carboxylate reductase: proC (STAUR_4960).
- L-Proline <=> (S)-1-Pyrroline-5-carboxylate. L-Proline + NADP+ <=> (S)-1-Pyrroline-5-carboxylate + NADPH + H+ (R01251, EC 1.5.1.2). Catalysed by pyrroline-5-carboxylate reductase: proC.
- L-Proline <=> (S)-1-Pyrroline-5-carboxylate. L-Proline + Quinone <=> (S)-1-Pyrroline-5-carboxylate + Hydroquinone (R01253, EC 1.5.5.2). Catalysed by proline dehydrogenase: STAUR_0306.
- ATP + Glycerol <=> ADP + sn-Glycerol 3-phosphate (R00847, EC 2.7.1.30). Catalysed by glycerol kinase: glpK (STAUR_1133).
- Links D-Glyceraldehyde and D-Glycerate. D-Glyceraldehyde + NAD+ + H2O <=> D-Glycerate + NADH + H+ (R01752, EC 1.2.1.3). Catalysed by aldehyde dehydrogenase (NAD+): STAUR_7780, STAUR_7781.
- Links Triacylglycerol and 1,2-Diacyl-sn-glycerol. Triacylglycerol + H2O <=> 1,2-Diacyl-sn-glycerol + Fatty acid (R02250, EC 3.1.1.3). Catalysed by triacylglycerol lipase: STAUR_6669.
- CDP-diacylglycerol <=> Phosphatidylserine. CDP-diacylglycerol + L-Serine <=> CMP + Phosphatidylserine (R01800, EC 2.7.8.8). Catalysed by CDP-diacylglycerol---serine O-phosphatidyltransferase: pssA (STAUR_2239), STAUR_5193.
- Phosphatidylserine <=> Phosphatidylethanolamine. Phosphatidylserine <=> Phosphatidylethanolamine + CO2 (R02055, EC 4.1.1.65). Catalysed by phosphatidylserine decarboxylase: psd (STAUR_4224).
- Phosphatidylethanolamine <=> Phosphatidate. Phosphatidylethanolamine + H2O <=> Ethanolamine + Phosphatidate (R02051, EC 3.1.4.4). Catalysed by phospholipase D1/2: family.
- Phosphatidate <=> CDP-diacylglycerol. CTP + Phosphatidate <=> Diphosphate + CDP-diacylglycerol (R01799, EC 2.7.7.41). Catalysed by phosphatidate cytidylyltransferase: cdsA (STAUR_3283).
- Phosphatidylcholine <=> Phosphatidate. Phosphatidylcholine + H2O <=> Phosphatidate + Choline (R01310, EC 3.1.4.4). Catalysed by phospholipase D1/2: family.
- Phosphatidate <=> 1-Acyl-sn-glycerol 3-phosphate. Phosphatidate + CoA <=> 1-Acyl-sn-glycerol 3-phosphate + Acyl-CoA (R02241, EC 2.3.1.51). Catalysed by 1-acyl-sn-glycerol-3-phosphate acyltransferase: STAUR_0702, STAUR_2244, STAUR_3769, STAUR_4439, STAUR_6979, STAUR_7037.
- Phosphatidylcholine <=> 1,2-Diacyl-sn-glycerol. Phosphatidylcholine + H2O <=> 1,2-Diacyl-sn-glycerol + Choline phosphate (R01312, EC 3.1.4.3). Catalysed by phospholipase C: STAUR_3495.
- 1,2-Diacyl-sn-glycerol <=> Phosphatidate. ATP + 1,2-Diacyl-sn-glycerol <=> ADP + Phosphatidate (R02240, EC 2.7.1.107). Catalysed by diacylglycerol kinase (ATP): STAUR_5239.
- Links Triacylglycerol and 1,2-Diacyl-sn-glycerol. Triacylglycerol + CoA <=> 1,2-Diacyl-sn-glycerol + Acyl-CoA (R02251, EC 2.3.1.20). Catalysed by wax synthase / diacylglycerol O-acyltransferase: STAUR_1704.
- Phosphatidylethanolamine <=> 1,2-Diacyl-sn-glycerol. Phosphatidylethanolamine + H2O <=> 1,2-Diacyl-sn-glycerol + Ethanolamine phosphate (R02052, EC 3.1.4.3). Catalysed by phospholipase C: STAUR_3495.
- ADP <=> ATP. ATP + NDP <=> ADP + Nucleoside triphosphate (R00331, EC 2.7.4.6). Catalysed by nucleoside-diphosphate kinase: ndk (STAUR_4056).
- L-Ornithine <=> L-Glutamate 5-semialdehyde. L-Ornithine + 2-Oxoglutarate <=> L-Glutamate 5-semialdehyde + L-Glutamate (R00667, EC 2.6.1.13). Catalysed by ornithine--oxo-acid transaminase: STAUR_1193.
